One subsystem of AGORA2 Salmonella enterica subsp enterica serovar Enteritidis str CHS4, a genome-scale metabolic model of Salmonella enterica subsp enterica serovar Enteritidis str CHS4, version 2.01: 38 reactions and 64 genes.

reaction | equation | compartment | EC | gene rule | PMID
6-phospho-beta-glucosidase | H2O + Salicin 6-phosphate => 2-(Hydroxymethyl)phenol + D-Glucose 6-phosphate | cytosol | 3.2.1.86 | WP_001230141.1 or SEEECHS4_RS35020 or WP_001270471.1 or WP_000078780.1 | -
alpha-D-Glucose 6-phosphate ketol-isomerase | D-Glucose 6-phosphate <=> beta-D-glucose 6-phosphate | cytosol | 5.3.1.9 | SEEECHS4_RS26845 or WP_000790036.1 | -
beta-D-Glucose 6-phosphate ketol-isomerase | beta-D-glucose 6-phosphate <=> D-Fructose 6-phosphate | cytosol | 5.3.1.9 | WP_000790036.1 or SEEECHS4_RS26845 | -
Phosphofructokinase | ATP + D-Fructose 6-phosphate => ADP + D-Fructose 1,6-bisphosphate + H+ | cytosol | 2.7.1.11 | 984213.3.1625_22.peg or 984213.3.3397_23.peg | -
Fructose-Bisphosphate Aldolase | D-Fructose 1,6-bisphosphate <=> Dihydroxyacetone phosphate + Glyceraldehyde 3-phosphate | cytosol | 4.1.2.13 | 984213.3.2353_5.peg or 984213.3.4524_4.peg | -
Triose-Phosphate Isomerase | Dihydroxyacetone phosphate <=> Glyceraldehyde 3-phosphate | cytosol | 5.3.1.1 | 984213.3.1605_45.peg | -
Glyceraldehyde-3-Phosphate Dehydrogenase | Glyceraldehyde 3-phosphate + NAD+ + phosphate <=> 3-Phospho-D-glyceroyl phosphate + H+ + NADH | cytosol | 1.2.1.12, 1.2.1.59 | - | -
Acylphosphatase | 3-Phospho-D-glyceroyl phosphate + H2O => 3-Phospho-D-glycerate + H+ + phosphate | cytosol | 3.6.1.7 | SEEECHS4_RS41450 | -
Phosphoglycerate Kinase | 3-Phospho-D-glycerate + ATP <=> 3-Phospho-D-glyceroyl phosphate + ADP | cytosol | 2.7.2.3 | 984213.3.2354_30.peg | -
Diphosphoglyceromutase | 3-Phospho-D-glyceroyl phosphate <=> 2,3-bisphosphonato-D-glycerate(5-) + H+ | cytosol | 5.4.2.4 | SEEECHS4_RS45030 or SEEECHS4_RS44920 or WP_001103643.1 | -
D-Glyceraldehyde-3-phosphate:NADP+ oxidoreductase(phosphorylating) | Glyceraldehyde 3-phosphate + NADP+ + phosphate <=> 3-Phospho-D-glyceroyl phosphate + H+ + NADPH | cytosol | 1.2.1.13, 1.2.1.59 | 984213.3.2978_12.peg or 984213.3.3939_12.peg | -
Phosphoglycerate Mutase | D-Glycerate 2-phosphate <=> 3-Phospho-D-glycerate | cytosol | 5.4.2.1, 5.4.2.11, 5.4.2.12 | 984213.3.3766_34.peg or 984213.3.3929_33.peg or 984213.3.4002_33.peg | -
Fructose-Bisphosphatase | D-Fructose 1,6-bisphosphate + H2O => D-Fructose 6-phosphate + phosphate | cytosol | 3.1.3.11 | 984213.3.1601_10.peg or 984213.3.4110_8.peg | -
Glucose-6-Phosphate Isomerase | D-Glucose 6-phosphate <=> D-Fructose 6-phosphate | cytosol | 5.3.1.9 | 984213.3.605_27.peg | -
Phosphoglucomutase | D-Glucose 1-phosphate <=> D-Glucose 6-phosphate | cytosol | 5.4.2.2, 5.4.2.5, 5.4.2.8 | SEEECHS4_RS43860 | -
Salicin 6 phosphate glucohydrolase | H2O + Salicin 6-phosphate => 2-(Hydroxymethyl)phenol + beta-D-glucose 6-phosphate | cytosol | 3.2.1.86 | (SEEECHS4_RS35020 or WP_001230141.1 or WP_001270471.1 or WP_000078780.1) or (SEEECHS4_RS35020 or WP_001230141.1 or WP_000078780.1 or WP_001270471.1) | -
Arbutin 6-phosphate glucohydrolase | Arbutin 6-phosphate + H2O => D-Glucose 6-phosphate + Hydroquinone | cytosol | 3.2.1.86 | WP_001270471.1 or WP_000078780.1 or WP_001230141.1 or SEEECHS4_RS35020 | -
Arbutin 6-phosphate glucohydrolase | Arbutin 6-phosphate + H2O => beta-D-glucose 6-phosphate + Hydroquinone | cytosol | 3.2.1.86 | (WP_001270471.1 or WP_000078780.1 or WP_001230141.1 or SEEECHS4_RS35020) or (SEEECHS4_RS35020 or WP_001230141.1 or WP_000078780.1 or WP_001270471.1) | -
alcohol dehydrogenase (ethanol) | Ethanol + NAD+ <=> Acetaldehyde + H+ + NADH | cytosol | 1.1.1.1, 1.1.1.71 | (SEEECHS4_RS42965 or WP_000645184.1 or SEEECHS4_RS42195 or WP_000152558.1 or WP_000864924.1 or SEEECHS4_RS38265) or (SEEECHS4_RS42195 or WP_000645184.1 or SEEECHS4_RS42965 or SEEECHS4_RS38265 or WP_000152558.1 or WP_000864924.1) | -
Aldehyde Dehydrogenase (Acetaldehyde, NAD) | Acetaldehyde + H2O + NAD+ => Acetate + 2 H+ + NADH | cytosol | 1.2.1.3, 1.2.1.5 | WP_001286397.1 or SEEECHS4_RS35405 or WP_000183988.1 or WP_031603140.1 or WP_001097684.1 or WP_000153505.1 | -
Acetyl Coenzyme A Synthetase | Acetate + ATP + CoA => Acetyl-CoA + AMP + Diphosphate | cytosol | 6.2.1.1 | WP_000083880.1 or SEEECHS4_RS27100 | -
pyruvate dehydrogenase (dihydrolipoamide) reversible | S-Acetyldihydrolipoamide + CoA <=> Acetyl-CoA + dihydrolipoamide | cytosol | 2.3.1.12 | SEEECHS4_RS33565 | -
pyruvate dehydrogenase (dihydrolipoamide dehydrogenase) | dihydrolipoamide + NAD+ => H+ + lipoamide + NADH | cytosol | 1.8.1.4 | SEEECHS4_RS28610 or WP_000972965.1 | -
Thiamin diphosphate carboxylase | Acetaldehyde + Thiamine diphosphate <=> Hydroxy ethyl Thiamin diphosphate | cytosol | - | SEEECHS4_RS27695 or SEEECHS4_RS27695 | -
aldehyde dehydrogenase D glyceraldehyde NAD | D-Glyceraldehyde + H2O + NAD+ => D-glycerate + 2 H+ + NADH | cytosol | - | WP_001286397.1 or SEEECHS4_RS35405 or WP_000183988.1 or WP_001097684.1 or WP_031603140.1 or WP_000153505.1 | -
6-phospho-beta-glucosidase | 6-Phospho-beta-D-glucosyl-(1,4)-D-glucose + H2O => D-Glucose 6-phosphate + D-glucose | cytosol | 3.2.1.86 | (WP_001270471.1 or WP_000078780.1 or WP_001230141.1 or SEEECHS4_RS35020) or (WP_001270471.1 or WP_000078780.1 or SEEECHS4_RS35020 or WP_001230141.1) | -
aldose 1-epimerase (glucose), reversible | beta D-glucose <=> D-glucose | cytosol | 5.1.3.3 | (SEEECHS4_RS42420 or WP_001675324.1) or SEEECHS4_RS42405 | -
Hexokinase (D-Glucose:ATP) | ATP + D-glucose => ADP + D-Glucose 6-phosphate + H+ | cytosol | 2.7.1.1, 2.7.1.2 | SEEECHS4_RS27705 or WP_000170380.1 | -
Enolase | D-Glycerate 2-phosphate <=> H2O + Phosphoenolpyruvate | cytosol | 4.2.1.11 | 984213.3.2222_3.peg | -
Pyruvate Kinase | ADP + H+ + Phosphoenolpyruvate => ATP + Pyruvate | cytosol | 2.7.1.40 | 984213.3.3534_36.peg or 984213.3.566_36.peg | -
L-Lactate Dehydrogenase | L-lactate + NAD+ <=> H+ + NADH + Pyruvate | cytosol | 1.1.1.27 | SEEECHS4_RS41630 or SEEECHS4_RS41630 | -
phosphoenolpyruvate synthase | ATP + H2O + Pyruvate => AMP + 2 H+ + Phosphoenolpyruvate + phosphate | cytosol | 2.7.9.2 | WP_000069336.1 or SEEECHS4_RS40140 | -
fructose-1-phosphate kinase | ATP + D-Fructose 1-phosphate => ADP + D-Fructose 1,6-bisphosphate + H+ | cytosol | 2.7.1.56 | (unknown gene and (WP_000091249.1 or SEEECHS4_RS45515)) or (WP_001049364.1 or SEEECHS4_RS42415) | -
Glucose-1-phosphatase, irreversible | D-Glucose 1-phosphate + H2O => D-glucose + phosphate | cytosol | - | WP_000965695.1 | -
glucose-1-phosphate adenylyltransferase | ATP + D-Glucose 1-phosphate + H+ => ADP alpha-D-glucoside(2-) + Diphosphate | cytosol | 2.7.7.27 | unknown gene and (WP_000253995.1 or SEEECHS4_RS30595) | -
ATPD-glucose 6-phosphotransferase | ATP + beta D-glucose => ADP + beta-D-glucose 6-phosphate + H+ | cytosol | 2.7.1.1 | WP_000170380.1 or SEEECHS4_RS27705 | -
3-Phospho-D-erythronate hydro-lyase | 3-Phospho-D-erythronate <=> H2O + Phosphoenol-4-deoxy-3-tetrulosonate | cytosol | - | SEEECHS4_RS26570 or WP_001255563.1 | -
Phosphofructokinase | ATP + D-Tagatose 6-phosphate => ADP + H+ + D-Tagatose 1,6-biphosphate | cytosol | 2.7.1.11 | (unknown gene and (WP_000091249.1 or SEEECHS4_RS45515)) or SEEECHS4_RS31725 or (SEEECHS4_RS42415 or WP_001049364.1) | -

Genes: WP_001230141.1, SEEECHS4_RS35020, WP_001270471.1, WP_000078780.1, WP_000083880.1, SEEECHS4_RS27100, SEEECHS4_RS41450, SEEECHS4_RS42965, WP_000645184.1, SEEECHS4_RS42195, WP_000152558.1, WP_000864924.1, SEEECHS4_RS38265, WP_001286397.1, SEEECHS4_RS35405, WP_000183988.1, WP_031603140.1, WP_001097684.1, WP_000153505.1, SEEECHS4_RS45030, SEEECHS4_RS44920, WP_001103643.1, 984213.3.2222_3.peg, 984213.3.2353_5.peg, 984213.3.4524_4.peg, 984213.3.1601_10.peg, 984213.3.4110_8.peg, WP_000091249.1, SEEECHS4_RS45515, WP_001049364.1, SEEECHS4_RS42415, WP_000965695.1, SEEECHS4_RS26845, WP_000790036.1, SEEECHS4_RS42420, WP_001675324.1, SEEECHS4_RS42405, 984213.3.2978_12.peg, 984213.3.3939_12.peg, WP_000253995.1, SEEECHS4_RS30595, SEEECHS4_RS27705, WP_000170380.1, SEEECHS4_RS41630, SEEECHS4_RS33565, SEEECHS4_RS28610, WP_000972965.1, SEEECHS4_RS26570, WP_001255563.1, 984213.3.1625_22.peg, 984213.3.3397_23.peg, SEEECHS4_RS31725, 984213.3.605_27.peg, 984213.3.2354_30.peg, 984213.3.3766_34.peg, 984213.3.3929_33.peg, 984213.3.4002_33.peg, SEEECHS4_RS43860, WP_000069336.1, SEEECHS4_RS40140, 984213.3.3534_36.peg, 984213.3.566_36.peg, SEEECHS4_RS27695, 984213.3.1605_45.peg

Subsystem: Glycolysis/gluconeogenesis